Phenylpropanoid biosynthesis in Elusimicrobium minutum (strain Pei191)
Subsystem of Path2Models BMID000000140931, a genome-scale metabolic model of Elusimicrobium minutum (strain Pei191). It holds 2 reactions and 1 gene.
The model assigns no subsystems; reactions are grouped by the KEGG pathway of their KEGG reaction, so a group may be only a fragment of its pathway. Arrows are two-way because the pipeline did not curate directions.

1. beta-D-Glucosyl-2-coumarinate glucohydrolase, EC 3.2.1.21
   H2O + cis-beta-D-glucosyl-2-hydroxycinnamate <=> cis-2-coumarate + D-glucopyranose  (intracellular)
   Genes: Emin_1531

2. R04999
   H2O + coumarin <=> H(+) + cis-2-coumarate  (intracellular)